One subsystem of SRR9220617.asm1 (Gibbons-Lab/2021_microbiome_course_data), a genome-scale metabolic model of an organism or community that the file does not name: 11 reactions and 11 genes.
The model file names no subsystems; reactions are grouped by the subsystem or pathway that their identifiers have in BiGG, VMH, KEGG or MetaCyc, so a group may be only a fragment of its pathway.

- 5-Aminopentanoate + 2-Oxoglutarate <-> L-Glutamate + 5-Oxopentanoate in the cytosol. 5-aminopentanoate:2-oxoglutarate aminotransferase (EC 2.6.1.48), encoded by k141_165_337.
- H2O + Nicotinamide adenine dinucleotide + 5-Oxopentanoate <-> Glutarate + 2 H+ + Nicotinamide adenine dinucleotide - reduced in the cytosol. Glutarate-semialdehyde:NAD+ oxidoreductase (EC 1.2.1.20), encoded by k141_121_22 or k141_165_338.
- ATP + Coenzyme A + Glutarate -> ADP + Glutaryl-CoA mitochondria + Phosphate in the cytosol. Glutaryl-CoA synthetase (EC 6.2.1.6), encoded by k141_98_80.
- S-Glutaryldihydrolipoamide + Coenzyme A <-> Dihydrolipoamide + Glutaryl-CoA mitochondria in the cytosol. Glutaryl CoAdihydrolipoamide S succinyltransferase (EC 2.3.1.61), encoded by k141_98_82 or k141_98_83.
- Flavin adenine dinucleotide oxidized + Glutaryl-CoA mitochondria + H+ -> Crotonoyl-CoA + CO2 + Flavin adenine dinucleotide reduced in the cytosol. Glutaryl-CoA dehydrogenase (citosol) (EC 1.3.8.6, 1.3.99.7), encoded by k141_182_6.
- 2-Oxoglutarate + Glutarate + O2 -> (S)-2-Hydroxyglutarate + CO2 + Succinate in the cytosol. Glutarate hydroxylase, encoded by k141_165_340.
- L-Lysine <-> D-Lysine in the cytosol. Lysine racemase (EC 5.1.1.5, 5.1.1.9), encoded by k141_188_47.
- Flavin adenine dinucleotide oxidized + H2O + D-Lysine -> 6-Amino-2-oxohexanoate + Flavin adenine dinucleotide reduced + Ammonium in the cytosol. D Amino acid dehydrogenase, encoded by k141_105_56.
- 2-Oxoglutarate + D-Lysine <-> 6-Amino-2-oxohexanoate + D-Glutamate in the cytosol. D Lysine2 oxoglutarate aminotransferase, encoded by k141_188_48.
- D-Lysine + Pyruvate <-> 6-Amino-2-oxohexanoate + D-Alanine in the cytosol. D Lysinepyruvate aminotransferase, encoded by k141_188_48.
- 2 Oxoadipate + H+ + Lipoamide -> S-Glutaryldihydrolipoamide + CO2 in the cytosol. 2 Oxoadipatelipoamde 2 oxidoreductase decarboxylating and acceptor succinylating (EC 1.2.4.2), encoded by k141_98_82.

Subsystem: Lysine metabolism